One subsystem of Path2Models BMID000000142471, a genome-scale metabolic model of Methanoregula formicica (strain DSM 22288 / NBRC 105244 / SMSP): 5 reactions and 5 genes.
The model assigns no subsystems; reactions are grouped by the KEGG pathway of their KEGG reaction, so a group may be only a fragment of its pathway. Arrows are two-way because the pipeline did not curate directions.

1. Phenylacetate:CoA ligase, EC 6.2.1.-, 6.2.1.30
   diphosphate(3-) + AMP + phenylacetyl-CoA(4-) <-> CoA + ATP + phenylacetate  (intracellular)
   Genes: METFOR_RS12195 [Metfor_2500] or METFOR_RS12200 [Metfor_2501]

2. L-Phenylalanine:2-oxoglutarate aminotransferase, EC 2.6.1.1, 2.6.1.24, 2.6.1.42, 2.6.1.5, 2.6.1.57, 2.6.1.58, 2.6.1.60, 2.6.1.7, 2.6.1.9
   2-oxoglutarate + L-phenylalanine <-> keto-phenylpyruvate + L-glutamate  (intracellular)
   Genes: hisC [Metfor_0704] or METFOR_RS00565 [Metfor_0112] or METFOR_RS07140 [Metfor_1448]

3. L-phenylalanine:NAD+ oxidoreductase (deaminating), EC 1.4.1.20, 1.4.1.9
   H2O + NAD(+) + L-phenylalanine <-> H(+) + NADH(2-) + NH4(+) + keto-phenylpyruvate  (intracellular)
   Genes: METFOR_RS00565 [Metfor_0112] or hisC [Metfor_0704] or METFOR_RS07140 [Metfor_1448]

4. L-Phenylalanine:oxygen oxidoreductase (deaminating), EC 1.4.3.2
   H2O + dioxygen + L-phenylalanine <-> NH4(+) + keto-phenylpyruvate + hydrogen peroxide  (intracellular)
   Genes: METFOR_RS00565 [Metfor_0112] or hisC [Metfor_0704] or METFOR_RS07140 [Metfor_1448]

5. L-phenylalanine:pyruvate aminotransferase, EC 2.6.1.58
   pyruvate + L-phenylalanine <-> keto-phenylpyruvate + L-alanine zwitterion  (intracellular)
   Genes: METFOR_RS00565 [Metfor_0112] or hisC [Metfor_0704] or METFOR_RS07140 [Metfor_1448]

Subsystem: Phenylalanine metabolism